EaedisUSNM41457 (maureencarey/paradigm): Lipid & Cell Wall Metabolism
Organism: an organism or community that the file does not name
3 reactions and 2 genes.
The model file names no subsystems; reactions are grouped by the subsystem or pathway that their identifiers have in BiGG, VMH, KEGG or MetaCyc, so a group may be only a fragment of its pathway.

1. GRTT2
   3-hydroxy-geranyl diphsophate + Isopentenyl diphosphate → 3-hydroxy-farnesyl diphosphate + Diphosphate  (cytosol)
   Genes: EDEG_00372-t26_1-p1

2. FRTT2
   3-hydroxy-farnesyl diphosphate + Isopentenyl diphosphate → 3-hydroxy-geranylgeranyl diphosphate + Diphosphate  (cytosol)
   Genes: EDEG_00372-t26_1-p1

3. AGAID
   N-Acetyl-D-glucosaminyl archaetidylinositol + H2O → Acetate + Glucosaminyl archaetidyl-myo-inositol  (cytosol)
   Genes: EDEG_03695-t26_1-p1